One subsystem of ST32123_grampos_2022gapclosed (jeremymchacon/comets_protocols), a genome-scale metabolic model of an organism or community that the file does not name: 23 reactions and 2 genes.
The model file names no subsystems; reactions are grouped by the subsystem or pathway that their identifiers have in BiGG, VMH, KEGG or MetaCyc, so a group may be only a fragment of its pathway.

1. 3-methylbutanoic acid transport via diffusion (extracellular to periplasm)
   3-Methylbutanoic acid [extracellular space] ⇌ 3-Methylbutanoic acid [periplasm]
   Genes: ST2782292032

2. 4-hydroxybenzaldehyde transport via diffusion (extracellular to periplasm)
   4-Hydroxybenzaldehyde [extracellular space] ⇌ 4-Hydroxybenzaldehyde [periplasm]
   Genes: ST2782292032

3. 4-Hydroxybenzoate transport (extracellular)
   4-Hydroxybenzoate [extracellular space] ⇌ 4-Hydroxybenzoate [periplasm]
   Genes: ST2782292032

4. Adenosine transport via diffusion (extracellular to periplasm)
   Adenosine [extracellular space] ⇌ Adenosine [periplasm]

5. Arsenate transporter (extracellular to periplasm)
   Arsenate [extracellular space] ⇌ Arsenate [periplasm]
   Genes: ST2782292032

6. Butanol transport via diffusion (extracellular to periplasm)
   Butanol [extracellular space] ⇌ Butanol [periplasm]
   Genes: ST2782292032

7. Benzoate transport via diffusion (extracellular to periplasm)
   Benzoate [extracellular space] ⇌ Benzoate [periplasm]
   Genes: ST2782292032

8. Cromate transport via diffusion (extracellular to periplasm)
   Chromate [extracellular space] ⇌ Chromate [periplasm]
   Genes: ST2782292032

9. Deoxyadenosine transport via diffusion (extracellular to periplasm)
   Deoxyadenosine [extracellular space] ⇌ Deoxyadenosine [periplasm]

10. Guanine transport via diffusion (extracellular to periplasm)
   Guanine [extracellular space] ⇌ Guanine [periplasm]
   Genes: ST2782292032

11. 4-hydroxyphenylacetate transport via diffusion (extracellular to periplasm)
   4-Hydroxyphenylacetate [extracellular space] ⇌ 4-Hydroxyphenylacetate [periplasm]
   Genes: ST2782289884

12. L-cysteate transport via ABC system  (extracellular to periplasm)
   L-Cysteate [extracellular space] ⇌ L-Cysteate [periplasm]
   Genes: ST2782292032

13. Maltohexaose transport via diffusion (extracellular to periplasm) irreversible
   Maltohexaose [extracellular space] → Maltohexaose [periplasm]

14. MaltoseMaltotriose transport via diffusion (extracellular to periplasm) irreversible
   Maltose [extracellular space] → Maltose [periplasm] Closed in the default model.

15. Oxalate:Formate antiporter (extracellular to periplasm)
   Oxalate [extracellular space] ⇌ Oxalate [periplasm]
   Genes: ST2782292032

16. Protoheme transport irreversible out via diffusion (periplasm to extracellular)
   Protoheme [periplasm] → Protoheme [extracellular space]

17. Propanol transport via diffusion (extracellular to periplasm)
   1-Propanol [extracellular space] ⇌ 1-Propanol [periplasm]
   Genes: ST2782292032

18. Salmochelin S4 Fe III transport via ton system extracellular
   H+ [periplasm] + Salmochelin-S4-Fe-III [extracellular space] → H+ [cytosol] + Salmochelin-S4-Fe-III [periplasm]

19. Toluene  outer membrane porin transport
   Toluene [extracellular space] ⇌ Toluene [periplasm]
   Genes: ST2782292032

20. Tetradecenoate transport via facilitated irreversible diffusion (extracellular to periplasm)
   Tetradecenoate (n-C14:1) [extracellular space] → Tetradecenoate (n-C14:1) [periplasm]

21. Uridine transport via diffusion (extracellular to periplasm)
   Uridine [extracellular space] ⇌ Uridine [periplasm]

22. Vanillin transport via diffusion  extracellular to periplasm
   Vanillin [extracellular space] ⇌ Vanillin [periplasm]

23. Vanillate transport via diffusion  extracellular to periplasm
   Vanillate [extracellular space] ⇌ Vanillate [periplasm]

Subsystem: Transport, Outer Membrane